Biosynthesis of vancomycin group antibiotics in Chlorobium phaeobacteroides (strain DSM 266)
Subsystem of Path2Models BMID000000140762, a genome-scale metabolic model of Chlorobium phaeobacteroides (strain DSM 266). It holds 1 reaction and 2 genes.
The model assigns no subsystems; reactions are grouped by the KEGG pathway of their KEGG reaction, so a group may be only a fragment of its pathway. Arrows are two-way because the pipeline did not curate directions.

reaction | equation | compartment | EC | gene rule | PMID
MNXR5009_i: dTDPglucose 4,6-hydro-lyase | H2O + dTDP-4-dehydro-6-deoxy-alpha-D-glucose ⇌ dTDP-alpha-D-glucose | intracellular | 4.2.1.46 | Cpha266_1995 or MetaCyc_GHX4_2035_MONOMER | -